AGORA2 Staphylococcus aureus subsp aureus PB32: Glycerophospholipid metabolism (part 2 of 2)
Organism: Staphylococcus aureus subsp aureus PB32
161 reactions and 22 genes.

- CDP-1,2-diisotetradecanoylglycerol (12-methyl-tridecanoyl, iso-C14) + Glycerol 3-phosphate -> CMP + H+ + Phosphatidylglycerophosphate (12-methyltridecanoyl, iso-C14) in the cytosol. isotetradecanoyl-CDPdiacylglycerolsn-glycerol-3-phosphate 3-phosphatidyltransferase (EC 2.7.8.5), encoded by D933_RS0102490. MetaNetX MNXR28718.
- Glycerol 3-phosphate + H+ + fa3coa,Iso-C15:0 CoA Isopentadecanoyl-CoA -> 1-isopentadecanoyl-sn-glycerol 3-phosphate (13-methyl-tetradecanoyl, iso-C15) + CoA in the cytosol. isopentadecanoyl-glycerol-3-phosphate O-acyltransferase (EC 2.3.1.15), encoded by D933_RS0103190 and D933_RS0112825. MetaNetX MNXR28665.
- 1-isopentadecanoyl-sn-glycerol 3-phosphate (13-methyl-tetradecanoyl, iso-C15) + fa3coa,Iso-C15:0 CoA Isopentadecanoyl-CoA -> CoA + H+ + 1,2-diisopentadecanoyl-sn-glycerol 3-phosphate (13-methyl-tetradecanoyl, iso-C15) in the cytosol. isopentadecanoyl-1-acylglycerol-3-phosphate O-acyltransferase (EC 2.3.1.51), encoded by D933_RS0107210. MetaNetX MNXR28674.
- CTP + H+ + 1,2-diisopentadecanoyl-sn-glycerol 3-phosphate (13-methyl-tetradecanoyl, iso-C15) -> CDP-1,2-diisopentadecanoylglycerol (13-methyl-tetradecanoyl, iso-C15) + Diphosphate in the cytosol. isopentadecanoyl-phosphatidate cytidylyltransferase (EC 2.7.7.41), encoded by D933_RS0102380. MetaNetX MNXR80504.
- CDP-1,2-diisopentadecanoylglycerol (13-methyl-tetradecanoyl, iso-C15) + Glycerol 3-phosphate -> CMP + H+ + Phosphatidylglycerophosphate (13-methyltetradecanoyl, iso-C15) in the cytosol. isopentadecanoyl-CDPdiacylglycerolsn-glycerol-3-phosphate 3-phosphatidyltransferase (EC 2.7.8.5), encoded by D933_RS0102490. MetaNetX MNXR28719.
- Glycerol 3-phosphate + H+ + fa6coa,Iso-C16:0 CoA Isohexadecanoyl-CoA -> 1-isohexadecanoyl-sn-glycerol 3-phosphate (14-methyl-pentadecanoyl, iso-C16) + CoA in the cytosol. isohexadecanoyl-glycerol-3-phosphate O-acyltransferase (EC 2.3.1.15), encoded by D933_RS0103190 and D933_RS0112825. MetaNetX MNXR28667.
- 1-isohexadecanoyl-sn-glycerol 3-phosphate (14-methyl-pentadecanoyl, iso-C16) + fa6coa,Iso-C16:0 CoA Isohexadecanoyl-CoA -> CoA + H+ + 1,2-diisohexadecanoyl-sn-glycerol 3-phosphate (14-methyl-pentadecanoyl, iso-C16) in the cytosol. isohexadecanoyl-1-acylglycerol-3-phosphate O-acyltransferase (EC 2.3.1.51), encoded by D933_RS0107210. MetaNetX MNXR28676.
- CTP + H+ + 1,2-diisohexadecanoyl-sn-glycerol 3-phosphate (14-methyl-pentadecanoyl, iso-C16) -> CDP-1,2-diisohexadecanoylglycerol (14-methyl-pentadecanoyl, iso-C16) + Diphosphate in the cytosol. isohexadecanoyl-phosphatidate cytidylyltransferase (EC 2.7.7.41), encoded by D933_RS0102380. MetaNetX MNXR80506.
- CDP-1,2-diisohexadecanoylglycerol (14-methyl-pentadecanoyl, iso-C16) + Glycerol 3-phosphate -> CMP + H+ + Phosphatidylglycerophosphate (14-methylpentadecanoyl, iso-C16) in the cytosol. isohexadecanoyl-CDPdiacylglycerolsn-glycerol-3-phosphate 3-phosphatidyltransferase (EC 2.7.8.5), encoded by D933_RS0102490. MetaNetX MNXR28721.
- Glycerol 3-phosphate + fa11coa, Iso-C17:0 CoA Isoheptadecanoyl-CoA -> 1-isoheptadecanoyl-sn-glycerol 3-phosphate (15-methyl-hexadecanoyl, iso-C17) + CoA in the cytosol. isoheptadecanoyl-glycerol-3-phosphate O-acyltransferase (EC 2.3.1.15), encoded by D933_RS0103190 and D933_RS0112825. MetaNetX MNXR28662.
- 1-isoheptadecanoyl-sn-glycerol 3-phosphate (15-methyl-hexadecanoyl, iso-C17) + fa11coa, Iso-C17:0 CoA Isoheptadecanoyl-CoA -> CoA + 1,2-diisoheptadecanoyl-sn-glycerol 3-phosphate (15-methyl-hexadecanoyl, iso-C17) in the cytosol. isoheptadecanoyl-1-acylglycerol-3-phosphate O-acyltransferase (EC 2.3.1.51), encoded by D933_RS0107210. MetaNetX MNXR28672.
- CTP + H+ + 1,2-diisoheptadecanoyl-sn-glycerol 3-phosphate (15-methyl-hexadecanoyl, iso-C17) -> CDP-1,2-diisoheptadecanoylglycerol (15-methyl-hexadecanoyl, iso-C17) + Diphosphate in the cytosol. isoheptadecanoyl-phosphatidate cytidylyltransferase (EC 2.7.7.41), encoded by D933_RS0102380. MetaNetX MNXR80501.
- CDP-1,2-diisoheptadecanoylglycerol (15-methyl-hexadecanoyl, iso-C17) + Glycerol 3-phosphate -> CMP + H+ + Phosphatidylglycerophosphate (15-methyl-hexadecanoyl, iso-C17) in the cytosol. isoheptadecanoyl-CDPdiacylglycerolsn-glycerol-3-phosphate 3-phosphatidyltransferase (EC 2.7.8.5), encoded by D933_RS0102490. MetaNetX MNXR28716.
- H2O + Phosphatidylglycerophosphate (15-methyl-hexadecanoyl, iso-C17) -> Phosphatidylglycerol (15-methyl-hexadecanoyl, iso-C17) + phosphate in the cytosol. isoheptadecanoyl-Phosphatidylglycerophosphate phosphohydrolase (EC 3.1.3.27), no gene assigned. MetaNetX MNXR28722.
- CDP-1,2-diisoheptadecanoylglycerol (15-methyl-hexadecanoyl, iso-C17) + L-serine -> CMP + H+ + Phosphatidylserine (15-methyl-hexadecanoyl, iso-C17) in the cytosol. isoheptadecanoyl-CDPdiacylglycerol-serine O-phosphatidyltransferase (EC 2.7.8.8), no gene assigned. MetaNetX MNXR28683.
- H+ + Phosphatidylserine (15-methyl-hexadecanoyl, iso-C17) -> CO2 + Phosphatidylethanolamine (15-methyl-hexadecanoyl, iso-C17) in the cytosol. isoheptadecanoyl-phosphatidylserine decarboxylase (EC 4.1.1.65), no gene assigned. MetaNetX MNXR28689.
- H2O + 1,2-diisoheptadecanoyl-sn-glycerol 3-phosphate (15-methyl-hexadecanoyl, iso-C17) -> 1,2-Diisoheptadecanoyl-sn-glycerol + phosphate in the cytosol. isoheptadecanoyl-phosphatidic acid phosphatase (EC 3.1.3.4), no gene assigned. MetaNetX MNXR28695.
- 1,2-Diisoheptadecanoyl-sn-glycerol + ATP -> ADP + H+ + 1,2-diisoheptadecanoyl-sn-glycerol 3-phosphate (15-methyl-hexadecanoyl, iso-C17) in the cytosol. isoheptadecanoyl-Diacylglycerol kinase (EC 2.7.1.107), encoded by D933_RS0106190. MetaNetX MNXR28710.
- CTP + Glycerol 3-phosphate + H+ -> CDPglycerol + Diphosphate in the cytosol. glycerol-3-phosphate cytidylyltransferase (EC 2.7.7.39), encoded by D933_RS0108365. MetaNetX MNXR99874.
- Glycerol 3-phosphate + NAD+ <-> Dihydroxyacetone phosphate + H+ + NADH in the cytosol. Glycerol-3-Phosphate Dehydrogenase (NAD) (EC 1.1.1.94), encoded by D933_RS0106675. MetaNetX MNXR2438.
- Dihydroxyacetone phosphate + H2O -> glycerone + phosphate in the cytosol. Alkaline Phosphatase (EC 3.1.3.1), encoded by D933_RS0110355. MetaNetX MNXR662.
- Glycerol 3-phosphate + NADP+ -> Dihydroxyacetone phosphate + H+ + NADPH in the cytosol. glycerol-3-phosphate dehydrogenase (NADP) (EC 1.1.1.94), encoded by D933_RS0106675. Rhea 11099; KEGG R00844; MetaNetX MNXR99877.
- Glycerol 3-phosphate + Ubiquinone-8 -> Dihydroxyacetone phosphate + Ubiquinol-8 in the cytosol. glycerol-3-phosphate dehydrogenase (ubiquinone-8) (EC 1.1.99.5), encoded by D933_RS0102575. MetaNetX MNXR69074.
- Glycerol 3-phosphate + Menaquinone 8 -> Dihydroxyacetone phosphate + Menaquinol 8 in the cytosol. glycerol-3-phosphate dehydrogenase (menaquinone-8) (EC 1.1.99.5), encoded by D933_RS0102575. MetaNetX MNXR26706.
- 2-Demethylmenaquinone 8 + Glycerol 3-phosphate -> 2-Demethylmenaquinol 8 + Dihydroxyacetone phosphate in the cytosol. glycerol-3-phosphate dehydrogenase (demethylmenaquinone-8) (EC 1.1.99.5), encoded by D933_RS0102575. MetaNetX MNXR69075.
- FAD + Glycerol 3-phosphate -> Dihydroxyacetone phosphate + FADH2 in the cytosol. glycerol 3 phosphate dehydrogenase FAD irreversible, encoded by D933_RS0102575.
- CDP-1,2-dioctadecanoylglycerol + L-serine -> CMP + H+ + phosphatidylserine (dioctadecanoyl, n-C18:0) in the cytosol. Phosphatidylserine syntase (n-C18:0) (EC 2.7.8.8), no gene assigned. MetaNetX MNXR69817.
- H+ + phosphatidylserine (dioctadecanoyl, n-C18:0) -> CO2 + phosphatidylethanolamine (dioctadecanoyl, n-C18:0) in the cytosol. Phosphatidylserine decarboxylase (n-C18:0) (EC 4.1.1.65), no gene assigned. MetaNetX MNXR69806.
- 1,2-Dianteisopentadecanoyl-sn-glycerol + UDPglucose <-> H+ + Monoglucosyl-1,2 dianteisopentadecanoylglycerol + UDP in the cytosol. anteisopentadecanoyl-UDP-glucosyltransferase (monoglucosyl), encoded by D933_RS0105160. MetaNetX MNXR80532.
- Monoglucosyl-1,2 dianteisopentadecanoylglycerol + UDPglucose <-> Diglucosyl-1,2 dianteisopentadecanoylglycerol + H+ + UDP in the cytosol. anteisopentadecanoyl-UDP-glucosyltransferase (diglucosyl), encoded by D933_RS0105160. MetaNetX MNXR80523.
- Acetyl-CoA + H2O + 2,3,4,5-Tetrahydrodipicolinate <-> N Acetyl L 2 amino 6 oxopimelate + CoA in the cytosol. apolipoprotein N acyl transferase (EC 2.3.1.-), encoded by 1265302.3.972.peg. MetaNetX MNXR7835.
- ATP + CoA + Pimelate -> AMP + Pimeloyl-CoA + Diphosphate in the cytosol. 6-carboxyhexanoate-CoA ligase (EC 6.2.1.14), no gene assigned. MetaNetX MNXR1141.
- 1,2-Diacyl-sn-glycerol (didodecanoyl, n-C12:0) + ATP -> ADP + H+ + 1,2-didodecanoyl-sn-glycerol 3-phosphate in the cytosol. diacylglycerol kinase (n-C12:0) (EC 2.7.1.107), encoded by D933_RS0106190. MetaNetX MNXR94179.
- 1,2-Diacyl-sn-glycerol (ditetradecanoyl, n-C14:0) + ATP -> ADP + H+ + 1,2-ditetradecanoyl-sn-glycerol 3-phosphate in the cytosol. diacylglycerol kinase (n-C14:0) (EC 2.7.1.107), encoded by D933_RS0106190. MetaNetX MNXR94180.
- 1,2-Diacyl-sn-glycerol (ditetradec-7-enoyl, n-C14:1) + ATP -> ADP + H+ + 1,2-ditetradec-7-enoyl-sn-glycerol 3-phosphate in the cytosol. diacylglycerol kinase (n-C14:1) (EC 2.7.1.107), encoded by D933_RS0106190. MetaNetX MNXR94181.
- 1,2-Diacyl-sn-glycerol (dihexadecanoyl, n-C16:0) + ATP -> ADP + H+ + 1,2-dihexadecanoyl-sn-glycerol 3-phosphate in the cytosol. diacylglycerol kinase (n-C16:0) (EC 2.7.1.107), encoded by D933_RS0106190. MetaNetX MNXR82117.
- 1,2-Diacyl-sn-glycerol (dihexadec-9-enoyl, n-C16:1) + ATP -> ADP + H+ + 1,2-dihexadec-9-enoyl-sn-glycerol 3-phosphate in the cytosol. diacylglycerol kinase (n-C16:1) (EC 2.7.1.107), encoded by D933_RS0106190. MetaNetX MNXR94182.
- 1,2-Diacyl-sn-glycerol (dioctadec-11-enoyl, n-C18:1) + ATP -> ADP + H+ + 1,2-dioctadec-11-enoyl-sn-glycerol 3-phosphate in the cytosol. diacylglycerol kinase (n-C18:1) (EC 2.7.1.107), encoded by D933_RS0106190. MetaNetX MNXR94184.
- sn-Glycero-3-phosphocholine + H2O -> Choline + Glycerol 3-phosphate + H+ in the cytosol. Glycerophosphodiester Phosphodiesterase (Glycerophosphocholine) (EC 3.1.4.2, 3.1.4.46), encoded by D933_RS0104480 or (D933_RS0104310 or D933_RS0105740 or D933_RS0107245). Rhea 16064; KEGG R01030; MetaNetX MNXR100410.
- 1,2-Dianteisopentadecanoyl-sn-glycerol + ATP -> ADP + H+ + 1,2-dianteisopentadecanoyl-sn-glycerol 3-phosphate (12-methyl-tetradecanoyl, anteiso-C15) in the cytosol. anteisopentadecanoyl-Diacylglycerol kinase (EC 2.7.1.107), encoded by D933_RS0106190. MetaNetX MNXR28714.
- 1,2-Diisohexadecanoyl-sn-glycerol + ATP -> ADP + H+ + 1,2-diisohexadecanoyl-sn-glycerol 3-phosphate (14-methyl-pentadecanoyl, iso-C16) in the cytosol. isohexadecanoyl-Diacylglycerol kinase (EC 2.7.1.107), encoded by D933_RS0106190. MetaNetX MNXR28715.
- 1,2-Diisopentadecanoyl-sn-glycerol + ATP -> ADP + H+ + 1,2-diisopentadecanoyl-sn-glycerol 3-phosphate (13-methyl-tetradecanoyl, iso-C15) in the cytosol. isopentadecanoyl-Diacylglycerol kinase (EC 2.7.1.107), encoded by D933_RS0106190. MetaNetX MNXR28713.
- 1,2-Diisotetradecanoyl-sn-glycerol + ATP -> ADP + H+ + 1,2-diisotetradecanoyl-sn-glycerol 3-phosphate (12-methyl-tridecanoyl, iso-C14) in the cytosol. isotetradecanoyl-Diacylglycerol kinase (EC 2.7.1.107), encoded by D933_RS0106190. MetaNetX MNXR28712.
- 1-Acyl-sn-glycero-3-phosphoethanolamine (n-C12:0) + H2O -> laurate + sn-Glycero-3-phosphoethanolamine + H+ in the cytosol. Lysophospholipase L1 (2-acylglycerophosphoethanolamine, n-C12:0) (EC 3.1.1.5), encoded by D933_RS0110030 or D933_RS0102580. MetaNetX MNXR94194.
- sn-Glycero-3-phosphoethanolamine + H2O -> Ethanolamine + Glycerol 3-phosphate + H+ in the cytosol. Glycerophosphodiester phosphodiesterase (Glycerophosphoethanolamine) (EC 3.1.4.46), encoded by D933_RS0104480 or (D933_RS0105740 or D933_RS0107245 or D933_RS0104310). MetaNetX MNXR2803.
- 1-Acyl-sn-glycero-3-phosphoethanolamine (n-C14:0) + H2O -> sn-Glycero-3-phosphoethanolamine + H+ + tetradecanoate (n-C14:0) in the cytosol. Lysophospholipase L1 (2-acylglycerophosphoethanolamine, n-C14:0) (EC 3.1.1.5), encoded by D933_RS0102580 or D933_RS0110030. MetaNetX MNXR3277.
- 1-Acyl-sn-glycero-3-phosphoethanolamine (n-C14:1) + H2O -> sn-Glycero-3-phosphoethanolamine + H+ + tetradecenoate (n-C14:1) in the cytosol. Lysophospholipase L1 (2-acylglycerophosphoethanolamine, n-C14:1) (EC 3.1.1.5), encoded by D933_RS0110030 or D933_RS0102580. MetaNetX MNXR94195.
- 1-Acyl-sn-glycero-3-phosphoethanolamine (n-C16:0) + H2O -> sn-Glycero-3-phosphoethanolamine + H+ + Hexadecanoate (n-C16:0) in the cytosol. Lysophospholipase L1 (2-acylglycerophosphoethanolamine, n-C16:0) (EC 3.1.1.5), encoded by D933_RS0110030 or D933_RS0102580. MetaNetX MNXR3279.
- 1-Acyl-sn-glycero-3-phosphoethanolamine (n-C16:1) + H2O -> sn-Glycero-3-phosphoethanolamine + H+ + Hexadecenoate (n-C16:1) in the cytosol. Lysophospholipase L1 (2-acylglycerophosphoethanolamine, n-C16:1) (EC 3.1.1.5), encoded by D933_RS0102580 or D933_RS0110030. MetaNetX MNXR94196.
- 1-Acyl-sn-glycero-3-phosphoethanolamine (n-C18:0) + H2O -> sn-Glycero-3-phosphoethanolamine + H+ + octadecanoate (n-C18:0) in the cytosol. Lysophospholipase L1 (2-acylglycerophosphoethanolamine, n-C18:0) (EC 3.1.1.5), encoded by D933_RS0102580 or D933_RS0110030. MetaNetX MNXR80382.
- 1-Acyl-sn-glycero-3-phosphoethanolamine (n-C18:1) + H2O -> sn-Glycero-3-phosphoethanolamine + H+ + octadecenoate (n-C18:1) in the cytosol. Lysophospholipase L1 (2-acylglycerophosphoethanolamine, n-C18:1) (EC 3.1.1.5), encoded by D933_RS0110030 or D933_RS0102580. MetaNetX MNXR80383.
- 1-Acyl-sn-glycero-3-phosphoglycerol (n-C12:0) + H2O -> laurate + Glycerophosphoglycerol + H+ in the cytosol. Lysophospholipase L1 (2-acylglycerophosphoglycerol, n-C12:0) (EC 3.1.1.5), encoded by D933_RS0102580 or D933_RS0110030. MetaNetX MNXR94197.
- Glycerophosphoglycerol + H2O -> Glycerol 3-phosphate + Glycerol + H+ in the cytosol. Glycerophosphodiester phosphodiesterase (Glycerophosphoglycerol) (EC 3.1.4.46), encoded by D933_RS0104480 or (D933_RS0107245 or D933_RS0105740 or D933_RS0104310). MetaNetX MNXR69183.
- 1-Acyl-sn-glycero-3-phosphoglycerol (n-C14:0) + H2O -> Glycerophosphoglycerol + H+ + tetradecanoate (n-C14:0) in the cytosol. Lysophospholipase L1 (2-acylglycerophosphoglycerol, n-C14:0) (EC 3.1.1.5), encoded by D933_RS0110030 or D933_RS0102580. MetaNetX MNXR94198.
- 1-Acyl-sn-glycero-3-phosphoglycerol (n-C14:1) + H2O -> Glycerophosphoglycerol + H+ + tetradecenoate (n-C14:1) in the cytosol. Lysophospholipase L1 (2-acylglycerophosphoglycerol, n-C14:1) (EC 3.1.1.5), encoded by D933_RS0102580 or D933_RS0110030. MetaNetX MNXR94199.
- 1-Acyl-sn-glycero-3-phosphoglycerol (n-C16:0) + H2O -> Glycerophosphoglycerol + H+ + Hexadecanoate (n-C16:0) in the cytosol. Lysophospholipase L1 (2-acylglycerophosphoglycerol, n-C16:0) (EC 3.1.1.5), encoded by D933_RS0110030 or D933_RS0102580. MetaNetX MNXR94200.
- 1-Acyl-sn-glycero-3-phosphoglycerol (n-C16:1) + H2O -> Glycerophosphoglycerol + H+ + Hexadecenoate (n-C16:1) in the cytosol. Lysophospholipase L1 (2-acylglycerophosphoglycerol, n-C16:1) (EC 3.1.1.5), encoded by D933_RS0102580 or D933_RS0110030. MetaNetX MNXR94201.
- 1-Acyl-sn-glycero-3-phosphoglycerol (n-C18:0) + H2O -> Glycerophosphoglycerol + H+ + octadecanoate (n-C18:0) in the cytosol. Lysophospholipase L1 (2-acylglycerophosphoglycerol, n-C18:0) (EC 3.1.1.5), encoded by D933_RS0102580 or D933_RS0110030. MetaNetX MNXR94202.
- 1-Acyl-sn-glycero-3-phosphoglycerol (n-C18:1) + H2O -> Glycerophosphoglycerol + H+ + octadecenoate (n-C18:1) in the cytosol. Lysophospholipase L1 (2-acylglycerophosphoglycerol, n-C18:1) (EC 3.1.1.5), encoded by D933_RS0110030 or D933_RS0102580. MetaNetX MNXR69346.
- 2-dodecanoyl-sn-glycerol 3-phosphate + H2O -> laurate + Glycerol 3-phosphate + 2 H+ in the cytosol. Lysophospholipase L2 (2-acylglycerophosphotidate, n-C12:0) (EC 3.1.1.5), encoded by D933_RS0110030 or D933_RS0102580. MetaNetX MNXR69347.
- 2-tetradecanoyl-sn-glycerol 3-phosphate + H2O -> Glycerol 3-phosphate + 2 H+ + tetradecanoate (n-C14:0) in the cytosol. Lysophospholipase L2 (2-acylglycerophosphotidate, n-C14:0) (EC 3.1.1.5), encoded by D933_RS0110030 or D933_RS0102580. MetaNetX MNXR69348.
- 2-tetradec-7-enoyl-sn-glycerol 3-phosphate + H2O -> Glycerol 3-phosphate + 2 H+ + tetradecenoate (n-C14:1) in the cytosol. Lysophospholipase L2 (2-acylglycerophosphotidate, n-C14:1) (EC 3.1.1.5), encoded by D933_RS0110030 or D933_RS0102580. MetaNetX MNXR69349.
- 2-hexadecanoyl-sn-glycerol 3-phosphate + H2O -> Glycerol 3-phosphate + 2 H+ + Hexadecanoate (n-C16:0) in the cytosol. Lysophospholipase L2 (2-acylglycerophosphotidate, n-C16:0) (EC 3.1.1.5), encoded by D933_RS0110030 or D933_RS0102580. MetaNetX MNXR83224.
- 2-hexadec-9-enoyl-sn-glycerol 3-phosphate + H2O -> Glycerol 3-phosphate + 2 H+ + Hexadecenoate (n-C16:1) in the cytosol. Lysophospholipase L2 (2-acylglycerophosphotidate, n-C16:1) (EC 3.1.1.5), encoded by D933_RS0110030 or D933_RS0102580. MetaNetX MNXR80385.
- 2-octadecanoyl-sn-glycerol 3-phosphate + H2O -> Glycerol 3-phosphate + 2 H+ + octadecanoate (n-C18:0) in the cytosol. Lysophospholipase L2 (2-acylglycerophosphotidate, n-C18:0) (EC 3.1.1.5), encoded by D933_RS0102580 or D933_RS0110030. MetaNetX MNXR83225.
- 2-octadec-11-enoyl-sn-glycerol 3-phosphate + H2O -> Glycerol 3-phosphate + 2 H+ + octadecenoate (n-C18:1) in the cytosol. Lysophospholipase L2 (2-acylglycerophosphotidate, n-C18:1) (EC 3.1.1.5), encoded by D933_RS0110030 or D933_RS0102580. MetaNetX MNXR69352.
- 2-Acyl-sn-glycero-3-phosphoethanolamine (n-C12:0) + H2O -> laurate + sn-Glycero-3-phosphoethanolamine + H+ in the cytosol. Lysophospholipase L2 (2-acylglycerophosphoethanolamine, n-C12:0) (EC 3.1.1.5), encoded by D933_RS0102580 or D933_RS0110030. MetaNetX MNXR94217.
- 2-Acyl-sn-glycero-3-phosphoethanolamine (n-C14:0) + H2O -> sn-Glycero-3-phosphoethanolamine + H+ + tetradecanoate (n-C14:0) in the cytosol. Lysophospholipase L2 (2-acylglycerophosphoethanolamine, n-C14:0) (EC 3.1.1.5), encoded by D933_RS0110030 or D933_RS0102580. MetaNetX MNXR3312.
- 2-Acyl-sn-glycero-3-phosphoethanolamine (n-C14:1) + H2O -> sn-Glycero-3-phosphoethanolamine + H+ + tetradecenoate (n-C14:1) in the cytosol. Lysophospholipase L2 (2-acylglycerophosphoethanolamine, n-C14:1) (EC 3.1.1.5), encoded by D933_RS0102580 or D933_RS0110030. MetaNetX MNXR94218.
- 2-Acyl-sn-glycero-3-phosphoethanolamine (n-C16:0) + H2O -> sn-Glycero-3-phosphoethanolamine + H+ + Hexadecanoate (n-C16:0) in the cytosol. Lysophospholipase L2 (2-acylglycerophosphoethanolamine, n-C16:0) (EC 3.1.1.5), encoded by D933_RS0110030 or D933_RS0102580. MetaNetX MNXR69370.
- 2-Acyl-sn-glycero-3-phosphoethanolamine (n-C16:1) + H2O -> sn-Glycero-3-phosphoethanolamine + H+ + Hexadecenoate (n-C16:1) in the cytosol. Lysophospholipase L2 (2-acylglycerophosphoethanolamine, n-C16:1) (EC 3.1.1.5), encoded by D933_RS0110030 or D933_RS0102580. MetaNetX MNXR94219.
- 2-Acyl-sn-glycero-3-phosphoethanolamine (n-C18:0) + H2O -> sn-Glycero-3-phosphoethanolamine + H+ + octadecanoate (n-C18:0) in the cytosol. Lysophospholipase L2 (2-acylglycerophosphoethanolamine, n-C18:0) (EC 3.1.1.5), encoded by D933_RS0110030 or D933_RS0102580. MetaNetX MNXR69371.
- 2-Acyl-sn-glycero-3-phosphoethanolamine (n-C18:1) + H2O -> sn-Glycero-3-phosphoethanolamine + H+ + octadecenoate (n-C18:1) in the cytosol. Lysophospholipase L2 (2-acylglycerophosphoethanolamine, n-C18:1) (EC 3.1.1.5), encoded by D933_RS0102580 or D933_RS0110030. MetaNetX MNXR94220.
- 2-Acyl-sn-glycero-3-phosphoglycerol (n-C12:0) + H2O -> laurate + Glycerophosphoglycerol + H+ in the cytosol. Lysophospholipase L2 (2-acylglycerophosphoglycerol, n-C12:0) (EC 3.1.1.5), encoded by D933_RS0102580 or D933_RS0110030. MetaNetX MNXR94221.
- 2-Acyl-sn-glycero-3-phosphoglycerol (n-C14:0) + H2O -> Glycerophosphoglycerol + H+ + tetradecanoate (n-C14:0) in the cytosol. Lysophospholipase L2 (2-acylglycerophosphoglycerol, n-C14:0) (EC 3.1.1.5), encoded by D933_RS0110030 or D933_RS0102580. MetaNetX MNXR94222.
- 2-Acyl-sn-glycero-3-phosphoglycerol (n-C14:1) + H2O -> Glycerophosphoglycerol + H+ + tetradecenoate (n-C14:1) in the cytosol. Lysophospholipase L2 (2-acylglycerophosphoglycerol, n-C14:1) (EC 3.1.1.5), encoded by D933_RS0110030 or D933_RS0102580. MetaNetX MNXR94223.
- 2-Acyl-sn-glycero-3-phosphoglycerol (n-C16:0) + H2O -> Glycerophosphoglycerol + H+ + Hexadecanoate (n-C16:0) in the cytosol. Lysophospholipase L2 (2-acylglycerophosphoglycerol, n-C16:0) (EC 3.1.1.5), encoded by D933_RS0102580 or D933_RS0110030. MetaNetX MNXR94224.
- 2-Acyl-sn-glycero-3-phosphoglycerol (n-C16:1) + H2O -> Glycerophosphoglycerol + H+ + Hexadecenoate (n-C16:1) in the cytosol. Lysophospholipase L2 (2-acylglycerophosphoglycerol, n-C16:1) (EC 3.1.1.5), encoded by D933_RS0102580 or D933_RS0110030. MetaNetX MNXR94225.
- 2-Acyl-sn-glycero-3-phosphoglycerol (n-C18:0) + H2O -> Glycerophosphoglycerol + H+ + octadecanoate (n-C18:0) in the cytosol. Lysophospholipase L2 (2-acylglycerophosphoglycerol, n-C18:0) (EC 3.1.1.5), encoded by D933_RS0102580 or D933_RS0110030. MetaNetX MNXR94226.
- 2-Acyl-sn-glycero-3-phosphoglycerol (n-C18:1) + H2O -> Glycerophosphoglycerol + H+ + octadecenoate (n-C18:1) in the cytosol. Lysophospholipase L2 (2-acylglycerophosphoglycerol, n-C18:1) (EC 3.1.1.5), encoded by D933_RS0102580 or D933_RS0110030. MetaNetX MNXR94227.